Tyrosine metabolism in an organism or community that the file does not name
Subsystem of allOutput (diCenzo-GC/S_meliloti_pSymA_swapping), a genome-scale metabolic model of an organism or community that the file does not name. It holds 5 reactions and 4 genes.
The model file names no subsystems; reactions are grouped by the subsystem or pathway that their identifiers have in BiGG, VMH, KEGG or MetaCyc, so a group may be only a fragment of its pathway.

1. Homogentisate:oxygen 1,2-oxidoreductase (decyclizing) (rxn01825_c0), EC 1.13.11.5
   O2 + Homogentisate → H+ + 4-Maleylacetoacetate  (cytosol)
   Genes: Annotation_Ak83.CDS.13803

2. 4-Maleylacetoacetate cis-trans-isomerase (rxn02276_c0), EC 5.2.1.2
   4-Maleylacetoacetate ⇌ Fumarylacetoacetate  (cytosol)
   Genes: Annotation_Ak83.CDS.13801

3. 4-Fumarylacetoacetate fumarylhydrolase (rxn00993_c0), EC 3.7.1.2
   H2O + Fumarylacetoacetate ⇌ H+ + Fumarate + Acetoacetate  (cytosol)
   Genes: Annotation_Ak83.CDS.13801

4. L-Tyrosine carboxy-lyase (rxn00529_c0), EC 4.1.1.25, 4.1.1.28
   H+ + L-Tyrosine → CO2 + Tyramine  (cytosol)
   Genes: Annotation_Ak83.CDS.9964

5. rxn01203 (rxn01203_c0), EC 4.1.2.-
   2,4-Dihydroxyhept-2-enedioate → Pyruvate + 4-Oxobutanoate  (cytosol)
   Genes: Annotation_Ak83.CDS.14157

Genes: Annotation_Ak83.CDS.13801, Annotation_Ak83.CDS.13803, Annotation_Ak83.CDS.9964, Annotation_Ak83.CDS.14157